AGORA2 Acinetobacter baumannii AB TG27343: Butanoate metabolism
Organism: Acinetobacter baumannii AB TG27343
12 reactions and 21 genes.

1. Acetyl-CoA:acetoacetyl-CoA transferase, reversible (ACACCTr), EC 2.8.3.8
   Acetoacetyl-CoA + Acetate ⇌ Acetoacetate + Acetyl-CoA  (cytosol)
   Genes: B785_RS0114000 and unknown gene

2. acetoin dehydrogenase complex (ACTNDH), EC 2.3.1.190
   (R)-Acetoin + CoA + NAD+ ⇌ Acetaldehyde + Acetyl-CoA + H+ + NADH  (cytosol)
   Genes: B785_RS0110625 and B785_RS0110630 and unknown gene and B785_RS0110620

3. Acetyl-CoA:butyrate-CoA transferase, reversible (BUTCTr), EC 2.8.3.8
   Acetate + Butanoyl-CoA ⇌ Acetyl-CoA + Butyrate  (cytosol)
   Genes: unknown gene and B785_RS0114000

4. acyl-CoA dehydrogenase (hexanoyl-CoA) (ACOAD2), EC 1.3.8.1
   H+ + trans-Hex-2-enoyl-CoA + NADH ⇌ Hexanoyl-CoA (n-C6:0CoA) + NAD+  (cytosol)
   Genes: B785_RS0102160 or B785_RS0105335 or B785_RS0114165 or B785_RS0113200 or B785_RS0110890

5. R R butanediol dehydrogenase (BTDD_RR), EC 1.1.1.4
   R R 2 3 Butanediol + NAD+ ⇌ (R)-Acetoin + H+ + NADH  (cytosol)
   Genes: B785_RS0110645

6. Hydroxymethylglutaryl-CoA lyase (HMGL), EC 4.1.3.4
   Hydroxymethylglutaryl-CoA → Acetoacetate + Acetyl-CoA  (cytosol)
   Genes: B785_RS0116535

7. malate decarboxylating oxidoreductase (decarboxylating) (MALDDH), EC 1.1.1.83
   D-Malate + NAD+ → CO2 + NADH + Pyruvate  (cytosol)
   Genes: B785_RS0116340 and B785_RS0116340

8. acetoacetyl-CoA reductase reversible (PHPB2i)
   Acetoacetyl-CoA + H+ + NADPH → (S)-3-hydroxybutanoyl-CoA(4-) + NADP+  (cytosol)
   Genes: B785_RS0116465

9. (S)-3-Hydroxybutanoyl-coa[c] 3-epimerase (3HBCOAE), EC 5.1.2.3
   (S)-3-hydroxybutanoyl-CoA(4-) ⇌ (R)-3-hydroxybutanoyl-CoA(4-)  (cytosol)
   Genes: B785_RS0102715 or B785_RS0117830

10. (S,S)-Butane-2,3-diol:NAD+ oxidoreductase (SBTDOX), EC 1.1.1.76
   (S,S)-2,3-Butanediol + NAD+ ⇌ (S)-Acetoin + H+ + NADH  (cytosol)
   Genes: B785_RS0110645 or B785_RS0110640

11. acyl-CoA dehydrogenase (butanoyl-CoA) (ACOAD1), EC 1.3.8.1
   crotonoyl-CoA(4-) + H+ + NADH ⇌ Butanoyl-CoA + NAD+  (cytosol)
   Genes: (B785_RS0105335 or B785_RS0114165 or B785_RS0102160 or B785_RS0110890 or B785_RS0113200) or (B785_RS0104670 or B785_RS0120040 or B785_RS0114790 or B785_RS0116480)

12. acyl-CoA dehydrogenase (butanoyl-CoA) (ACOAD1fi)
   Butanoyl-CoA + FAD → crotonoyl-CoA(4-) + FADH2  (cytosol)
   Genes: B785_RS0116555

Genes: B785_RS0102715, B785_RS0117830, B785_RS0114000, B785_RS0105335, B785_RS0114165, B785_RS0102160, B785_RS0110890, B785_RS0113200, B785_RS0104670, B785_RS0120040, B785_RS0114790, B785_RS0116480, B785_RS0116555, B785_RS0110625, B785_RS0110630, B785_RS0110620, B785_RS0110645, B785_RS0116535, B785_RS0116340, B785_RS0116465, B785_RS0110640